Path2Models BMID000000142403: Carbon fixation pathways in prokaryotes
Organism: Mycoplasma putrefaciens Mput9231
7 reactions and 8 genes.
The model assigns no subsystems; reactions are grouped by the KEGG pathway of their KEGG reaction, so a group may be only a fragment of its pathway. Arrows are two-way because the pipeline did not curate directions.

1. acetyl-CoA:phosphate acetyltransferase, EC 2.3.1.8
   CoA + acetyl phosphate(2-) <-> acetyl-CoA(4-) + phosphate  (intracellular)
   Genes: MPUT9231_1660

2. pyruvate:ferredoxin 2-oxidoreductase (CoA-acetylating), EC 1.2.7.-, 1.2.7.1
   H(+) + CO(2) + reduced ferredoxin + acetyl-CoA(4-) <-> CoA + oxidized ferredoxin + pyruvate  (intracellular)
   Genes: MPUT9231_1570 or MPUT9231_1620 or MPUT9231_1630 or MPUT9231_1650

3. 2-oxoglutarate:ferredoxin oxidoreductase (decarboxylating), EC 1.2.7.3
   2 H(+) + CO(2) + 2 reduced ferredoxin + succinyl-CoA(5-) <-> CoA + 2 oxidized ferredoxin + 2-oxoglutarate  (intracellular)
   Genes: MPUT9231_1570 or MPUT9231_1650

4. ATP:pyruvate,water phosphotransferase, EC 2.7.9.2
   H2O + pyruvate + ATP <-> 2 H(+) + AMP + phosphoenolpyruvate + phosphate  (intracellular)
   Genes: MPUT9231_1540

5. ATP:acetate phosphotransferase, EC 2.7.2.1, 2.7.2.15
   acetyl phosphate(2-) + ADP <-> acetate + ATP  (intracellular)
   Genes: MPUT9231_1670

6. 5,10-methylenetetrahydrofolate:NADP+ oxidoreductase, EC 1.5.1.5
   (6R)-5,10-methylenetetrahydrofolate + NADP(+) <-> (6R)-5,10-methenyltetrahydrofolate + NADPH  (intracellular)
   Genes: MPUT9231_1030

7. 5,10-Methenyltetrahydrofolate 5-hydrolase (decyclizing), EC 3.5.4.9, 6.3.4.3
   H2O + (6R)-5,10-methenyltetrahydrofolate <-> H(+) + 10-formyltetrahydrofolate(2-)  (intracellular)
   Genes: MPUT9231_1030